Chlorocyclohexane and chlorobenzene degradation in Nocardia farcinica IFM 10152
Subsystem of 247156.8 (emmamglass/ProbioticsAndWomensHealth), a genome-scale metabolic model of Nocardia farcinica IFM 10152. It holds 14 reactions and 15 genes.
The model file names no subsystems; reactions are grouped by the subsystem or pathway that their identifiers have in BiGG, VMH, KEGG or MetaCyc, so a group may be only a fragment of its pathway.
The model names genes by KEGG entries, such as nfa:NFA_35220. These are probably homologs, not this organism's own genes.

- 4-Chlorocatechol + O2 -> 3-Chloro-cis,cis-muconate + 2 H+ in the cytosol. rxn02969 (EC 1.13.11.1), encoded by nfa:NFA_35220.
- H+ + 3-Chloro-cis,cis-muconate <-> Protoanemonin + CO2 + Cl- in the cytosol. rxn03691 (EC 5.5.1.1), encoded by gms:SOIL9_38760.
- 2,4,5-Trichloro-2,5-cyclohexadiene-1-ol + H2O <-> 2,5-Dichloro-2,5-cyclohexadiene-1,4-diol + H+ + Cl- in the cytosol. LINB2-RXN (EC 3.8.1.5), encoded by hlc:CHINAEXTREME17700 or hyh:D3Y59_13335 or ncy:NOCYR_0659.
- 1,3,4,6-Tetrachloro-1,4-cyclohexadiene + H2O <-> H+ + Cl- + 2,4,5-Trichloro-2,5-cyclohexadiene-1-ol in the cytosol. 1,3,4,6-Tetrachloro-1,4-cyclohexadiene chlorohydrolase (EC 3.8.1.5), encoded by hlc:CHINAEXTREME17700 or hyh:D3Y59_13335 or ncy:NOCYR_0659.
- beta-BHC + H2O <-> beta-2,3,4,5,6-Pentachlorocyclohexanol + H+ + Cl- in the cytosol. beta-hexachlorocyclohexane halidohydrolase (EC 3.8.1.5), encoded by hlc:CHINAEXTREME17700 or hyh:D3Y59_13335 or ncy:NOCYR_0659.
- H2O + beta-2,3,4,5,6-Pentachlorocyclohexanol <-> beta-2,3,5,6-Tetrachloro-1,4-cyclohexanediol + H+ + Cl- in the cytosol. beta-2,3,4,5,6-Pentachlorocyclohexanol halidohydrolase (EC 3.8.1.5), encoded by hlc:CHINAEXTREME17700 or hyh:D3Y59_13335 or ncy:NOCYR_0659.
- H2O + Chloroacetic acid <-> Glycolate + H+ + Cl- in the cytosol. Chloroacetic acid halidohydrolase (EC 3.8.1.2, 3.8.1.3), encoded by buz:AYM40_22975 or msr:AU15_05540.
- Protoanemonin + H2O <-> cis-Acetylacrylate + H+ in the cytosol. Protoanemonin lactonohydrolase (EC 3.1.1.45), encoded by nfr:ERS450000_04007 or iod:EJO50_03545 or nfa:NFA_29410 or llu:AKJ09_01258 or thc:TCCBUS3UF1_17280.
- Tetrachloro-1,2-benzenediol + O2 -> Tetrachloro-cis,cis-muconate + H+ in the cytosol. tetrachlorocatechol:oxygen 1,2-oxidoreductase (EC 1.13.11.1), encoded by nfa:NFA_35220.
- trans-4-Carboxymethylenebut-2-en-4-olide + H2O <-> Maleylacetate + H+ in the cytosol. 4-carboxymethylenebut-2-en-4-olide lactonohydrolase (EC 3.1.1.45), encoded by nfr:ERS450000_04007 or iod:EJO50_03545 or nfa:NFA_29410 or llu:AKJ09_01258 or thc:TCCBUS3UF1_17280.
- 4-Carboxymethylenebut-2-en-4-olide + H2O <-> H+ + Maleylacetate in the cytosol. 4-Carboxymethylenebut-2-en-4-olide lactonohydrolase (EC 3.1.1.45), encoded by nfr:ERS450000_04007 or iod:EJO50_03545 or nfa:NFA_29410 or llu:AKJ09_01258 or thc:TCCBUS3UF1_17280.
- 2,5-Dichloro-carboxymethylenebut-2-en-4-olide + H2O -> 2,5-Dichloro-4-oxohex-2-enedioate + H+ in the cytosol. 4-carboxymethylenebut-2-en-4-olide lactonohydrolase (EC 3.1.1.45), encoded by nfr:ERS450000_04007 or iod:EJO50_03545 or nfa:NFA_29410 or llu:AKJ09_01258 or thc:TCCBUS3UF1_17280.
- 2,3,5-Trichlorodienelactone + H2O -> 2,3,5-Trichloromaleylacetate + H+ in the cytosol. 2,3,5-trichlorodienelactone lactonohydrolase (EC 3.1.1.45), encoded by nfr:ERS450000_04007 or iod:EJO50_03545 or nfa:NFA_29410 or llu:AKJ09_01258 or thc:TCCBUS3UF1_17280.
- O2 + 4-Chlorocatechol -> 5-Chloro-2-hydroxymuconic semialdehyde + H+ in the cytosol. rxn03706 (EC 1.13.11.2), encoded by nfa:NFA_30490 or hni:W911_01655 or nfr:ERS450000_01319.